Oxidative phosphorylation in Saccharomyces cerevisiae
Subsystem of Lahtvee2016 - Automatically generated model for S. cerevisiae - etoh40_1 (BioModels MODEL1511100003), a genome-scale metabolic model of Saccharomyces cerevisiae. It holds 15 reactions.

1. Fumarate hydratase, mitochondrial (t0001), EC 4.2.1.2
   fumarate + H2O ⇌ malate  (cytosol)

2. Malate dehydrogenase, cytoplasmic (r0099), EC 1.1.1.37
   NAD(+) + malate ⇌ NADH + oxaloacetate  (cytosol)

3. Inorganic pyrophosphatase (r0114), EC 3.6.1.1
   diphosphate + H2O → 2 phosphate  (cytosol)

4. ATP synthase complex, mitochondrial (r0128)
   ADP [mitochondria] + phosphate [mitochondria] + 3.3 H(+) [cytosol] → ATP [mitochondria] + 3.3 H(+) [mitochondria] + H2O [mitochondria]

5. External NADH-ubiquinone oxidoreductase 1, mitochondrial (t0002), EC 1.6.5.3
   NADH [cytosol] + ubiquinone-9 [mitochondria] → NAD(+) [cytosol] + ubiquinol-9 [mitochondria]

6. NADH-ubiquinone oxidoreductase, mitochondrial (r0113), EC 1.6.5.3
   NADH + ubiquinone-9 → NAD(+) + ubiquinol-9  (mitochondria)

7. Malate dehydrogenase, mitochondrial (r0098), EC 1.1.1.37
   NAD(+) + malate ⇌ NADH + oxaloacetate  (mitochondria)

8. Succinate dehydrogenase [ubiquinone] cytochrome b subunit, mitochondrial (t0004), EC 1.3.5.1
   FADH2 + ubiquinone-9 ⇌ FAD + ubiquinol-9  (mitochondria)

9. Formate dehydrogenase (U2__OLD), EC 1.2.2.1
   ubiquinone-9 [mitochondria] + formate [cytosol] → CO2 [cytosol] + 2 H(+) [extracellular] + ubiquinol-9 [mitochondria]

10. Cytochrome c oxidase subunit 1 (r0118), EC 1.9.3.1
   O2 [mitochondria] + 4 H(+) [mitochondria] + 4 ferrocytochrome c [mitochondria] → 4 H(+) [cytosol] + 2 H2O [mitochondria] + 4 ferricytochrome c [mitochondria]

11. NADPH--cytochrome P450 reductase (r0121), EC 1.6.2.4
   NADPH [cytosol] + 2 ferricytochrome c [mitochondria] → NADP(+) [cytosol] + 2 ferrocytochrome c [mitochondria]

12. Cytochrome b-c1 complex subunit Rieske, mitochondrial (r0127), EC 1.10.2.2
   2 H(+) [mitochondria] + 2 ferricytochrome c [mitochondria] + ubiquinol-9 [mitochondria] → ubiquinone-9 [mitochondria] + 2 H(+) [cytosol] + 2 ferrocytochrome c [mitochondria]

13. Fumarate hydratase, mitochondrial (r0097), EC 4.2.1.2
   fumarate + H2O ⇌ malate  (mitochondria)

14. Fumarate reductase (r0096)
   FADH2 + fumarate → FAD + succinate  (mitochondria)

15. Succinate dehydrogenase [ubiquinone] cytochrome b subunit, mitochondrial (t0003), EC 1.3.5.1
   FAD + succinate ⇌ FADH2 + fumarate  (mitochondria)